Cardiolipin Biosynthesis CL(16:1(9Z)/20:2(11Z,14Z)/20:5(5Z,8Z,11Z,14Z,17Z)/20:4(5Z,8Z,11Z,14Z)) (SMP0285053)

Organism: Mus musculus
Category: Metabolite Pathway / Metabolic

Reactions among these elements
1. Dihydroxyacetone phosphate + NADH => Glycerol 3-phosphate + NAD; enzyme: Glycerol-3-phosphate dehydrogenase [NAD(+)], cytoplasmic (Gpd1)
2. LysoPA(16:1(9Z)/0:0) + Eicosadienoyl-CoA => Coenzyme A + PA(16:1(9Z)/20:2(11Z,14Z)); enzyme: 1-Acyl-sn-glycerol-3-phosphate acyltransferase epsilon

Proteins
Glycerol-3-phosphate dehydrogenase [NAD(+)], cytoplasmic (Gpd1, P13707); Glycerol-3-phosphate dehydrogenase [NAD(+)], cytoplasmic (Gpd1, Q5DTS5); 1-Acyl-sn-glycerol-3-phosphate acyltransferase epsilon (Agpat5, Q9D1E8); 1-acyl-sn-glycerol-3-phosphate acyltransferase epsilon (Agpat5, Q8CGN6); Phosphatidate cytidylyltransferase 2 (Cds2, Q99L43); Phosphatidate cytidylyltransferase 2 (Cds2, Q6NSU1); CDP-diacylglycerol--glycerol-3-phosphate 3-phosphatidyltransferase, mitochondrial (Pgs1, Q8BHF7); CDP-diacylglycerol--glycerol-3-phosphate 3-phosphatidyltransferase, mitochondrial (Pgs1, Q8R4R7); Phosphatidylglycerophosphatase and protein-tyrosine phosphatase 1 (Ptpmt1, Q66GT5); Phosphatidylglycerophosphatase and protein-tyrosine phosphatase 1 (Ptpmt1, Q9D622); Glycerol-3-phosphate acyltransferase; Cardiolipin synthase

Genes in the diagram
Gpam, Crls1

Metabolites
Coenzyme A; Cytidine monophosphate; Cytidine triphosphate; Dihydroxyacetone phosphate; Eicosadienoyl-CoA; Glycerol 3-phosphate; Hydrogen Ion; LysoPA(16:1(9Z)/0:0); NAD; NADH; PA(16:1(9Z)/20:2(11Z,14Z)); PG(16:0/16:0); Phosphate; Pyrophosphate; Water

Summary
Cardiolipin (CL) is an important component of the inner mitochondrial membrane where it constitutes about 20% of the total lipid composition. It is essential for the optimal function of numerous enzymes that are involved in mitochondrial energy metabolism (Wikipedia). Cardiolipin biosynthesis occurs mainly in the mitochondria, but there also exists an alternative synthesis route for CDP-diacylglycerol that takes place in the endoplasmic reticulum. This second route may supplement this pathway. All membrane-localized enzymes are coloured dark green in the image. First, dihydroxyacetone phosphate (or glycerone phosphate) from glycolysis is used by the cytosolic enzyme glycerol-3-phosphate dehydrogenase [NAD(+)] to synthesize sn-glycerol 3-phosphate. Second, the mitochondrial outer membrane enzyme glycerol-3-phosphate acyltransferase esterifies an acyl-group to the sn-1 position of sn-glycerol 3-phosphate to form 1-acyl-sn-glycerol 3-phosphate (lysophosphatidic acid or LPA). Third, the enzyme 1-acyl-sn-glycerol-3-phosphate acyltransferase converts LPA into phosphatidic acid (PA or 1,2-diacyl-sn-glycerol 3-phosphate) by esterifying an acyl-group to the sn-2 position of the glycerol backbone. PA is then transferred to the inner mitochondrial membrane to continue cardiolipin synthesis. Fourth, magnesium-dependent phosphatidate cytidylyltransferase catalyzes the conversion of PA into CDP-diacylglycerol. Fifth, CDP-diacylglycerol--glycerol-3-phosphate 3-phosphatidyltransferase synthesizes phosphatidylglycerophosphate (PGP). Sixth, phosphatidylglycerophosphatase and protein-tyrosine phosphatase dephosphorylates PGP to form phosphatidylglycerol (PG). Last, cardiolipin synthase catalyzes the synthesis of cardiolipin by transferring a phosphatidyl group from a second CDP-diacylglycerol to PG. It requires a divalent metal cation cofactor.

References
PMID 3027100, PMID 3755721, PMID 3015943, PMID 1721057, PMID 16682971, PMID 16141072